ecModel_batch_curated (Yeast-Species-GEMs, ec_yHMPu5000034710_Kluyveromyces_dobzhanskii_GEM): Lysine degradation
Organism: an organism that the file does not name
21 reactions and 14 genes.

1. aldehyde dehydrogenase (acetylaldehyde, NAD), EC 1.2.1.5
   acetaldehyde + H2O + NAD => acetate + 2 H+ + NADH  (mitochondrion)
   Genes: A0A0A8L867_9SACH or A0A0A8L498_9SACH or A0A0A8L7U3_9SACH

2. aldehyde dehydrogenase (acetylaldehyde, NADP), EC 1.2.1.5
   acetaldehyde + H2O + NADP(+) => acetate + 2 H+ + NADPH  (mitochondrion)
   Genes: A0A0A8L867_9SACH or A0A0A8L498_9SACH or A0A0A8L7U3_9SACH

3. aldehyde dehydrogenase (indole-3-acetaldehyde, NAD), EC 1.2.1.5
   H2O + indol-3-ylacetaldehyde + NAD => 2 H+ + indole-3-acetate + NADH  (mitochondrion)
   Genes: A0A0A8L867_9SACH or A0A0A8L498_9SACH or A0A0A8L7U3_9SACH

4. aldehyde dehydrogenase (indole-3-acetaldehyde, NADP), EC 1.2.1.5
   H2O + indol-3-ylacetaldehyde + NADP(+) => 2 H+ + indole-3-acetate + NADPH  (mitochondrion)
   Genes: A0A0A8L867_9SACH or A0A0A8L498_9SACH or A0A0A8L7U3_9SACH

5. Aminobutyraldehyde dehydrogenase, EC 1.2.1.5
   4-aminobutanal + H2O + NAD => gamma-aminobutyrate + 2 H+ + NADH  (mitochondrion)
   Genes: A0A0A8L867_9SACH or A0A0A8L498_9SACH or A0A0A8L7U3_9SACH

6. saccharopine dehydrogenase (NADP, L-glutamate forming), EC 1.5.1.10
   H+ + L-allysine + L-glutamate + NADPH => H2O + L-saccharopine + NADP(+)  (cytoplasm)
   Genes: A0A0A8L5I1_9SACH

7. saccharopine dehydrogenase (NAD, L-lysine forming) (No1)
   H2O + L-saccharopine + NAD + 1.4775e-05 prot_A0A0A8L8N1 => 2-oxoglutarate + H+ + L-lysine + NADH  (cytoplasm)
   Genes: A0A0A8L8N1_9SACH

8. aldehyde dehydrogenase (acetaldehyde, NADP), EC 1.2.1.4
   acetaldehyde + H2O + NADP(+) => acetate + 2 H+ + NADPH  (cytoplasm)
   Genes: A0A0A8L867_9SACH or A0A0A8L498_9SACH or A0A0A8L7U3_9SACH

9. aldehyde dehydrogenase (indole-3-acetaldehyde, NADP), EC 1.2.1.4
   H2O + indol-3-ylacetaldehyde + NADP(+) => 2 H+ + indole-3-acetate + NADPH  (cytoplasm)
   Genes: A0A0A8L867_9SACH or A0A0A8L498_9SACH or A0A0A8L7U3_9SACH

10. succinate-semialdehyde dehydrogenase (NADP) (arm)
   H2O + NADP(+) + succinic semialdehyde => pmet_r_1023  (cytoplasm)
   Genes: A0A0A8LCI6_9SACH or A0A0A8L9S3_9SACH

11. succinate-semialdehyde dehydrogenase (NADP) (No1)
   pmet_r_1023 + 1.5783e-06 prot_A0A0A8LCI6 => 2 H+ + NADPH + succinate  (cytoplasm)
   Genes: A0A0A8LCI6_9SACH

12. succinate-semialdehyde dehydrogenase (NADP) (No2)
   pmet_r_1023 + 1.5783e-06 prot_A0A0A8L9S3 => 2 H+ + NADPH + succinate  (cytoplasm)
   Genes: A0A0A8L9S3_9SACH

13. acetyl-CoA C-acetyltransferase, EC 2.3.1.9
   2 acetyl-CoA => acetoacetyl-CoA + coenzyme A  (cytoplasm)
   Genes: A0A0A8L6J9_9SACH

14. acetyl-CoA C-acetyltransferase (reversible), EC 2.3.1.9
   acetoacetyl-CoA + coenzyme A => 2 acetyl-CoA  (cytoplasm)
   Genes: A0A0A8L6J9_9SACH

15. acetyl-CoA C-acetyltransferase, EC 2.3.1.9
   2 acetyl-CoA => acetoacetyl-CoA + coenzyme A  (mitochondrion)
   Genes: A0A0A8L6J9_9SACH

16. acetyl-CoA C-acetyltransferase (reversible), EC 2.3.1.9
   acetoacetyl-CoA + coenzyme A => 2 acetyl-CoA  (mitochondrion)
   Genes: A0A0A8L6J9_9SACH

17. glycine-cleavage complex (lipoamide) (arm)
   dihydrolipoamide + NAD => pmet_r_0505  (mitochondrion)
   Genes: (A0A0A8L8C1_9SACH and A0A0A8L2H2_9SACH and A0A0A8L4J6_9SACH and A0A0A8L6L8_9SACH) or (A0A0A8L705_9SACH and A0A0A8L4J6_9SACH and A0A0A8LBC2_9SACH)

18. glycine-cleavage complex (lipoamide) (No1)
   3.0899e-07 prot_A0A0A8L2H2 [cytoplasm] + 3.0899e-07 prot_A0A0A8L4J6 [cytoplasm] + 3.0899e-07 prot_A0A0A8L6L8 [cytoplasm] + 3.0899e-07 prot_A0A0A8L8C1 [cytoplasm] + pmet_r_0505 [mitochondrion] => H+ [mitochondrion] + lipoamide [mitochondrion] + NADH [mitochondrion]
   Genes: A0A0A8L8C1_9SACH and A0A0A8L2H2_9SACH and A0A0A8L4J6_9SACH and A0A0A8L6L8_9SACH

19. oxoglutarate dehydrogenase (lipoamide) (No1)
   2-oxoglutarate [mitochondrion] + H+ [mitochondrion] + lipoamide [mitochondrion] + 4.2801e-07 prot_A0A0A8L4J6 [cytoplasm] + 4.2801e-07 prot_A0A0A8L705 [cytoplasm] + 4.2801e-07 prot_A0A0A8LBC2 [cytoplasm] => carbon dioxide [mitochondrion] + S(8)-succinyldihydrolipoamide [mitochondrion]
   Genes: A0A0A8L705_9SACH and A0A0A8L4J6_9SACH and A0A0A8LBC2_9SACH

20. oxoglutarate dehydrogenase (dihydrolipoamide S-succinyltransferase) (No1)
   coenzyme A [mitochondrion] + S(8)-succinyldihydrolipoamide [mitochondrion] + 3.0899e-07 prot_A0A0A8L4J6 [cytoplasm] + 3.0899e-07 prot_A0A0A8L705 [cytoplasm] + 3.0899e-07 prot_A0A0A8LBC2 [cytoplasm] => dihydrolipoamide [mitochondrion] + succinyl-CoA [mitochondrion]
   Genes: A0A0A8L705_9SACH and A0A0A8L4J6_9SACH and A0A0A8LBC2_9SACH

21. glycine-cleavage complex (lipoamide) (No2)
   3.0899e-07 prot_A0A0A8L4J6 [cytoplasm] + pmet_r_0505 [mitochondrion] + 3.0899e-07 prot_A0A0A8L705 [cytoplasm] + 3.0899e-07 prot_A0A0A8LBC2 [cytoplasm] => H+ [mitochondrion] + lipoamide [mitochondrion] + NADH [mitochondrion]
   Genes: A0A0A8L705_9SACH and A0A0A8L4J6_9SACH and A0A0A8LBC2_9SACH